Rectum.out.p_ctg.gfa.seq.fa.len.circular.fa.143 (ParkinsonLab/ChickenGIT_modeling): streptorubin B biosynthesis
Organism: an organism or community that the file does not name
47 reactions and 5 genes.

reaction | equation | compartment | EC | gene rule | PMID
rxn05324_c0: Dodecanoyl-[acyl-carrier protein]:malonyl-CoA C-acyltransferase(decarboxylating, oxoacyl- and enoyl-reducing) | H+ + NADH + (2E)-Dodecenoyl-[acp] → NAD + Dodecanoyl-ACP | cytosol | 2.3.1.85, 2.3.1.86 | Rectum_out_p_ctg_gfa_seq_fa_len_circular_1114709_1113936 or Rectum_out_p_ctg_gfa_seq_fa_len_circular_1121411_1120749 or Rectum_out_p_ctg_gfa_seq_fa_len_circular_1323579_1325201 | -
rxn05345_c0: dodecanoyl-[acyl-carrier-protein]:malonyl-[acyl-carrier-protein] C-acyltransferase (decarboxylating) | H+ + Dodecanoyl-ACP + Malonyl-acyl-carrierprotein- → CO2 + 3-oxotetradecanoyl-acp + ACP | cytosol | 2.3.1.179, 2.3.1.41 | Rectum_out_p_ctg_gfa_seq_fa_len_circular_1120634_1119411 or Rectum_out_p_ctg_gfa_seq_fa_len_circular_1121411_1120749 or Rectum_out_p_ctg_gfa_seq_fa_len_circular_1123382_1122471 or Rectum_out_p_ctg_gfa_seq_fa_len_circular_1323579_1325201 | -
rxn05349_c0: acetyl-CoA:[acyl-carrier-protein] S-acetyltransferase | Acetyl-CoA + ACP ⇌ CoA + Acetyl-ACP | cytosol | 2.3.1.85, 2.3.1.86 | Rectum_out_p_ctg_gfa_seq_fa_len_circular_1121411_1120749 or Rectum_out_p_ctg_gfa_seq_fa_len_circular_1123382_1122471 or Rectum_out_p_ctg_gfa_seq_fa_len_circular_1323579_1325201 | -
rxn05347_c0: Acyl-[acyl-carrier-protein]:malonyl-[acyl-carrier-protein] C-acyltransferase (decarboxylating) | H+ + Malonyl-acyl-carrierprotein- + Acetyl-ACP → CO2 + Acetoacetyl-ACP + ACP | cytosol | 2.3.1.179, 2.3.1.41 | Rectum_out_p_ctg_gfa_seq_fa_len_circular_1120634_1119411 or Rectum_out_p_ctg_gfa_seq_fa_len_circular_1121411_1120749 or Rectum_out_p_ctg_gfa_seq_fa_len_circular_1123382_1122471 or Rectum_out_p_ctg_gfa_seq_fa_len_circular_1323579_1325201 | -
rxn05329_c0: (3R)-3-Hydroxybutanoyl-[acyl-carrier-protein] hydro-lyase | (R)-3-Hydroxybutanoyl-[acyl-carrier protein] → H2O + But-2-enoyl-[acyl-carrier protein] | cytosol | 4.2.1.59, 4.2.1.58, 4.2.1.60, 4.2.1.61 | - | -
rxn05322_c0: Butyryl-[acyl-carrier protein]:malonyl-CoA C-acyltransferase(decarboxylating, oxoacyl- and enoyl-reducing) | H+ + NADH + But-2-enoyl-[acyl-carrier protein] → NAD + Butyryl-ACP | cytosol | 2.3.1.85, 2.3.1.86 | Rectum_out_p_ctg_gfa_seq_fa_len_circular_1114709_1113936 or Rectum_out_p_ctg_gfa_seq_fa_len_circular_1121411_1120749 or Rectum_out_p_ctg_gfa_seq_fa_len_circular_1323579_1325201 | -
rxn05346_c0: butyryl-[acyl-carrier protein]:malonyl-[acyl-carrier-protein] C-acyltransferase (decarboxylating) | H+ + Butyryl-ACP + Malonyl-acyl-carrierprotein- → CO2 + 3-Oxohexanoyl-[acp] + ACP | cytosol | 2.3.1.179, 2.3.1.41 | Rectum_out_p_ctg_gfa_seq_fa_len_circular_1120634_1119411 or Rectum_out_p_ctg_gfa_seq_fa_len_circular_1121411_1120749 or Rectum_out_p_ctg_gfa_seq_fa_len_circular_1123382_1122471 or Rectum_out_p_ctg_gfa_seq_fa_len_circular_1323579_1325201 | -
rxn07981_c0: 3-hydroxyacyl-[acyl-carrier-protein] dehydratase (n-C4:0) | (R)-3-Hydroxyacyl-[acyl-carrier protein] ⇌ H2O + But-2-enoyl-[acyl-carrier protein] | cytosol | 4.2.1.59, 4.2.1.58, 4.2.1.60, 4.2.1.61 | - | -
rxn05330_c0: (3R)-3-Hydroxybutanoyl-[acyl-carrier-protein] hydro-lyase | D-3-Hydroxyhexanoyl-[acp] ⇌ H2O + (2E)-Hexenoyl-[acp] | cytosol | 2.3.1.85, 2.3.1.86 | Rectum_out_p_ctg_gfa_seq_fa_len_circular_1121411_1120749 or Rectum_out_p_ctg_gfa_seq_fa_len_circular_1323579_1325201 | -
rxn05326_c0: Hexanoyl-[acyl-carrier protein]:malonyl-CoA C-acyltransferase(decarboxylating, oxoacyl- and enoyl-reducing) | H+ + NADH + (2E)-Hexenoyl-[acp] → NAD + Hexanoyl-ACP | cytosol | 2.3.1.85, 2.3.1.86 | Rectum_out_p_ctg_gfa_seq_fa_len_circular_1114709_1113936 or Rectum_out_p_ctg_gfa_seq_fa_len_circular_1121411_1120749 or Rectum_out_p_ctg_gfa_seq_fa_len_circular_1323579_1325201 | -
rxn05350_c0: hexanoyl-[acyl-carrier protein]:malonyl-[acyl-carrier-protein] C-acyltransferase (decarboxylating) | H+ + Hexanoyl-ACP + Malonyl-acyl-carrierprotein- → CO2 + 3-oxooctanoyl-acp + ACP | cytosol | 2.3.1.179, 2.3.1.41 | Rectum_out_p_ctg_gfa_seq_fa_len_circular_1120634_1119411 or Rectum_out_p_ctg_gfa_seq_fa_len_circular_1121411_1120749 or Rectum_out_p_ctg_gfa_seq_fa_len_circular_1123382_1122471 or Rectum_out_p_ctg_gfa_seq_fa_len_circular_1323579_1325201 | -
rxn05332_c0: (3R)-3-Hydroxypalmitoyl-[acyl-carrier-protein] hydro-lyase | R-3-hydroxypalmitoyl-acyl-carrierprotein- ⇌ H2O + (2E)-Hexadecenoyl-[acp] | cytosol | 2.3.1.85, 2.3.1.86 | Rectum_out_p_ctg_gfa_seq_fa_len_circular_1121411_1120749 or Rectum_out_p_ctg_gfa_seq_fa_len_circular_1323579_1325201 | -
rxn05328_c0: Hexadecanoyl-[acyl-carrier protein]:malonyl-CoA C-acyltransferase(decarboxylating, oxoacyl- and enoyl-reducing) | H+ + NADH + (2E)-Hexadecenoyl-[acp] → NAD + hexadecanoyl-acp | cytosol | 2.3.1.85, 2.3.1.86 | Rectum_out_p_ctg_gfa_seq_fa_len_circular_1114709_1113936 or Rectum_out_p_ctg_gfa_seq_fa_len_circular_1121411_1120749 or Rectum_out_p_ctg_gfa_seq_fa_len_circular_1323579_1325201 | -
rxn08392_c0: trans hexadecenoyl-[acp] reductase | H+ + NADH + (2E)-Hexadecenoyl-[acp] → NAD + Palmitoyl-ACP | cytosol | 1.3.1.9 | Rectum_out_p_ctg_gfa_seq_fa_len_circular_1114709_1113936 | -
rxn08001_c0: 3-oxoacyl-[acyl-carrier-protein] synthase (n-C18:0) | H+ + Malonyl-acyl-carrierprotein- + Palmitoyl-ACP → CO2 + ACP + 3-Oxooctadecanoyl-[acyl-carrier protein] | cytosol | 2.3.1.179, 2.3.1.41 | Rectum_out_p_ctg_gfa_seq_fa_len_circular_1120634_1119411 | -
rxn05333_c0: (3R)-3-Hydroxybutanoyl-[acyl-carrier-protein] hydro-lyase | (R)-3-Hydroxydecanoyl-[acyl-carrier protein] ⇌ H2O + (2E)-Decenoyl-[acp] | cytosol | 2.3.1.85, 2.3.1.86 | Rectum_out_p_ctg_gfa_seq_fa_len_circular_1121411_1120749 or Rectum_out_p_ctg_gfa_seq_fa_len_circular_1323579_1325201 | -
rxn05327_c0: Decanoyl-[acyl-carrier protein]:malonyl-CoA C-acyltransferase(decarboxylating, oxoacyl- and enoyl-reducing) | H+ + NADH + (2E)-Decenoyl-[acp] → NAD + Decanoyl-ACP | cytosol | 2.3.1.85, 2.3.1.86 | Rectum_out_p_ctg_gfa_seq_fa_len_circular_1114709_1113936 or Rectum_out_p_ctg_gfa_seq_fa_len_circular_1121411_1120749 or Rectum_out_p_ctg_gfa_seq_fa_len_circular_1323579_1325201 | -
rxn05348_c0: Decanoyl-[acyl-carrier protein]:malonyl-[acyl-carrier-protein] C-acyltransferase (decarboxylating) | H+ + Decanoyl-ACP + Malonyl-acyl-carrierprotein- → CO2 + 3-oxododecanoyl-acp + ACP | cytosol | 2.3.1.179, 2.3.1.41 | Rectum_out_p_ctg_gfa_seq_fa_len_circular_1120634_1119411 or Rectum_out_p_ctg_gfa_seq_fa_len_circular_1121411_1120749 or Rectum_out_p_ctg_gfa_seq_fa_len_circular_1123382_1122471 or Rectum_out_p_ctg_gfa_seq_fa_len_circular_1323579_1325201 | -
rxn05334_c0: (3R)-3-Hydroxybutanoyl-[acyl-carrier-protein] hydro-lyase | (R)-3-Hydroxyoctanoyl-[acyl-carrier protein] → H2O + (2E)-Octenoyl-[acp] | cytosol | 2.3.1.85, 2.3.1.86 | Rectum_out_p_ctg_gfa_seq_fa_len_circular_1121411_1120749 or Rectum_out_p_ctg_gfa_seq_fa_len_circular_1323579_1325201 | -
rxn05325_c0: Octanoyl-[acyl-carrier protein]:malonyl-CoA C-acyltransferase(decarboxylating, oxoacyl- and enoyl-reducing) | H+ + NADH + (2E)-Octenoyl-[acp] → NAD + Octanoyl-ACP | cytosol | 2.3.1.85, 2.3.1.86 | Rectum_out_p_ctg_gfa_seq_fa_len_circular_1114709_1113936 or Rectum_out_p_ctg_gfa_seq_fa_len_circular_1121411_1120749 or Rectum_out_p_ctg_gfa_seq_fa_len_circular_1323579_1325201 | -
rxn05343_c0: Octanoyl-[acyl-carrier protein]:malonyl-[acyl-carrier-protein] C-acyltransferase (decarboxylating) | H+ + Octanoyl-ACP + Malonyl-acyl-carrierprotein- → CO2 + 3-oxodecanoyl-acp + ACP | cytosol | 2.3.1.179, 2.3.1.41 | Rectum_out_p_ctg_gfa_seq_fa_len_circular_1120634_1119411 or Rectum_out_p_ctg_gfa_seq_fa_len_circular_1121411_1120749 or Rectum_out_p_ctg_gfa_seq_fa_len_circular_1123382_1122471 or Rectum_out_p_ctg_gfa_seq_fa_len_circular_1323579_1325201 | -
rxn05335_c0: (3R)-3-Hydroxypalmitoyl-[acyl-carrier-protein] hydro-lyase | HMA ⇌ H2O + (2E)-Tetradecenoyl-[acp] | cytosol | 2.3.1.85, 2.3.1.86 | Rectum_out_p_ctg_gfa_seq_fa_len_circular_1121411_1120749 or Rectum_out_p_ctg_gfa_seq_fa_len_circular_1323579_1325201 | -
rxn05323_c0: Tetradecanoyl-[acyl-carrier protein]:malonyl-CoA C-acyltransferase(decarboxylating, oxoacyl- and enoyl-reducing) | H+ + NADH + (2E)-Tetradecenoyl-[acp] → NAD + Myristoyl-ACP | cytosol | 2.3.1.85, 2.3.1.86 | Rectum_out_p_ctg_gfa_seq_fa_len_circular_1114709_1113936 or Rectum_out_p_ctg_gfa_seq_fa_len_circular_1121411_1120749 or Rectum_out_p_ctg_gfa_seq_fa_len_circular_1323579_1325201 | -
rxn05344_c0: Tetradecanoyl-[acyl-carrier protein]:malonyl-[acyl-carrier-protein] C-acyltransferase (decarboxylating) | H+ + Myristoyl-ACP + Malonyl-acyl-carrierprotein- → CO2 + 3-oxohexadecanoyl-acp + ACP | cytosol | 2.3.1.179, 2.3.1.41 | Rectum_out_p_ctg_gfa_seq_fa_len_circular_1120634_1119411 or Rectum_out_p_ctg_gfa_seq_fa_len_circular_1121411_1120749 or Rectum_out_p_ctg_gfa_seq_fa_len_circular_1123382_1122471 or Rectum_out_p_ctg_gfa_seq_fa_len_circular_1323579_1325201 | -
rxn05994_c0: acyl-[acyl-carrier-protein]:NAD+ oxidoreductase | H+ + NADH + trans-2,3-Dehydroacyl-[acyl-carrier protein] → NAD + Acyl-[acyl-carrier protein] | cytosol | 1.3.1.9 | Rectum_out_p_ctg_gfa_seq_fa_len_circular_1114709_1113936 | -
rxn06698_c0: (3R)-3-Hydroxypalmitoyl-[acyl-carrier protein] hydro-lyase | R-3-hydroxypalmitoyl-acyl-carrierprotein- ⇌ H2O + 2-Hexadecenoyl-[acyl-carrier protein] | cytosol | 4.2.1.59, 4.2.1.58, 4.2.1.60, 4.2.1.61 | - | -
rxn07579_c0: rxn07579 | H+ + NADH + (2E)-Octadecenoyl-[acp] → NAD + Stearoyl-[acyl-carrier protein] | cytosol | 1.3.1.9 | Rectum_out_p_ctg_gfa_seq_fa_len_circular_1114709_1113936 | -
rxn07976_c0: 3-hydroxyacyl-[acyl-carrier-protein] dehydratase (n-C12:1) | (R)-3-hydroxy-cis-dodec-5-enoyl-[acyl-carrier protein] → H2O + trans-3-cis-5-dodecenoyl-[acyl-carrier protein] | cytosol | 4.2.1.59, 4.2.1.58, 4.2.1.60, 4.2.1.61 | - | -
rxn08386_c0: enoyl-[acyl-carrier-protein] reductase (NADH) (n-C12:1) | H+ + NADH + trans-3-cis-5-dodecenoyl-[acyl-carrier protein] ⇌ NAD + cis-dodec-5-enoyl-[acyl-carrier protein] | cytosol | 1.3.1.9 | Rectum_out_p_ctg_gfa_seq_fa_len_circular_1114709_1113936 | -
rxn07998_c0: 3-oxoacyl-[acyl-carrier-protein] synthase (n-C14:1) | H+ + Malonyl-acyl-carrierprotein- + cis-dodec-5-enoyl-[acyl-carrier protein] → CO2 + ACP + 3-oxo-cis-myristol-7-eoyl-[acyl-carrier protein] | cytosol | 2.3.1.179, 2.3.1.41 | Rectum_out_p_ctg_gfa_seq_fa_len_circular_1120634_1119411 | -
rxn07977_c0: 3-hydroxyacyl-[acyl-carrier-protein] dehydratase (n-C14:1) | (R)-3-hydroxy-cis-myristol-7-eoyl-[acyl-carrier protein] → H2O + trans-3-cis-7-myristoleoyl-[acyl-carrier protein] | cytosol | 4.2.1.59, 4.2.1.58, 4.2.1.60, 4.2.1.61 | - | -
rxn08390_c0: enoyl-[acyl-carrier-protein] reductase (NADH) (n-C14:1) | H+ + NADH + trans-3-cis-7-myristoleoyl-[acyl-carrier protein] ⇌ NAD + Tetradecenoyl-ACP | cytosol | 1.3.1.9 | Rectum_out_p_ctg_gfa_seq_fa_len_circular_1114709_1113936 | -
rxn08000_c0: 3-oxoacyl-[acyl-carrier-protein] synthase (n-C16:1) | H+ + Malonyl-acyl-carrierprotein- + Tetradecenoyl-ACP → CO2 + ACP + 3-oxo-cis-palm-9-eoyl-[acyl-carrier protein] | cytosol | 2.3.1.179, 2.3.1.41 | Rectum_out_p_ctg_gfa_seq_fa_len_circular_1120634_1119411 | -
rxn07978_c0: 3-hydroxyacyl-[acyl-carrier-protein] dehydratase (n-C16:1) | (R)-3-hydroxy-cis-palm-9-eoyl-[acyl-carrier protein] → H2O + trans-3-cis-9-palmitoleoyl-[acyl-carrier protein] | cytosol | 4.2.1.59, 4.2.1.58, 4.2.1.60, 4.2.1.61 | - | -
rxn08394_c0: enoyl-[acyl-carrier-protein] reductase (NADH) (n-C16:1) | H+ + NADH + trans-3-cis-9-palmitoleoyl-[acyl-carrier protein] ⇌ NAD + Hexadecenoyl-ACP | cytosol | 1.3.1.9 | Rectum_out_p_ctg_gfa_seq_fa_len_circular_1114709_1113936 | -
rxn08002_c0: 3-oxoacyl-[acyl-carrier-protein] synthase (n-C18:1) | H+ + Malonyl-acyl-carrierprotein- + Hexadecenoyl-ACP → CO2 + ACP + 3-oxo-cis-vacc-11-enoyl-[acyl-carrier protein] | cytosol | 2.3.1.179, 2.3.1.41 | Rectum_out_p_ctg_gfa_seq_fa_len_circular_1120634_1119411 | -
rxn07979_c0: 3-hydroxyacyl-[acyl-carrier-protein] dehydratase (n-C18:0) | R-3-Hydroxyoctadecanoyl-acyl-carrierprotein- → H2O + trans-octadec-2-enoyl-[acyl-carrier protein] | cytosol | 4.2.1.59, 4.2.1.58, 4.2.1.60, 4.2.1.61 | - | -
rxn07980_c0: 3-hydroxyacyl-[acyl-carrier-protein] dehydratase (n-C18:1) | (R)-3-hydroxy-cis-vacc-11-enoyl-[acyl-carrier protein] → H2O + trans-3-cis-11-vacceoyl-[acyl-carrier protein] | cytosol | 4.2.1.59, 4.2.1.58, 4.2.1.60, 4.2.1.61 | - | -
rxn08398_c0: enoyl-[acyl-carrier-protein] reductase (NADH) (n-C18:1) | H+ + NADH + trans-3-cis-11-vacceoyl-[acyl-carrier protein] ⇌ NAD + Octadecenoyl-ACP | cytosol | 1.3.1.9 | Rectum_out_p_ctg_gfa_seq_fa_len_circular_1114709_1113936 | -
rxn07997_c0: 3-oxoacyl-[acyl-carrier-protein] synthase (n-C12:1) | H+ + Malonyl-acyl-carrierprotein- + cis-dec-3-enoyl-[acyl-carrier protein] → CO2 + ACP + 3-oxo-cis-dodec-5-enoyl-[acyl-carrier protein] | cytosol | 2.3.1.179, 2.3.1.41 | Rectum_out_p_ctg_gfa_seq_fa_len_circular_1120634_1119411 | -
rxn08766_c0: beta-ketoacyl-ACP synthase (2) | H+ + Acetyl-CoA + Malonyl-acyl-carrierprotein- → CoA + CO2 + Acetoacetyl-ACP | cytosol | 2.3.1.180 | Rectum_out_p_ctg_gfa_seq_fa_len_circular_1123382_1122471 | -
rxn13667_c0: b-ketoacyl synthetase (Iso-C14:0) | 12 H+ + 8 NADPH + 4 Malonyl-acyl-carrierprotein- + Iso-C6:0 ACP → 4 H2O + 8 NADP + 4 CO2 + 4 ACP + Iso-C14:0 ACP | cytosol | 2.3.1.179, 2.3.1.41 | Rectum_out_p_ctg_gfa_seq_fa_len_circular_1120634_1119411 | -
rxn13668_c0: b-ketoacyl synthetase (Iso-C15:0) | 12 H+ + 8 NADPH + 4 Malonyl-acyl-carrierprotein- + Iso-C7:0 ACP → 4 H2O + 8 NADP + 4 CO2 + 4 ACP + iso-C15:0 ACP | cytosol | 2.3.1.179, 2.3.1.41 | Rectum_out_p_ctg_gfa_seq_fa_len_circular_1120634_1119411 | -
rxn13669_c0: b-ketoacyl synthetase (C15:0) | 15 H+ + 10 NADPH + 5 Malonyl-acyl-carrierprotein- + Fatty Acid (n-C5:0 ACP) → 5 H2O + 10 NADP + 5 CO2 + 5 ACP + pentadecanoyl-ACP (n-C15:0ACP) | cytosol | 2.3.1.179, 2.3.1.41 | Rectum_out_p_ctg_gfa_seq_fa_len_circular_1120634_1119411 | -
rxn13671_c0: b-ketoacyl synthetase (Iso-C16:0) | 15 H+ + 10 NADPH + 5 Malonyl-acyl-carrierprotein- + Iso-C6:0 ACP → 5 H2O + 10 NADP + 5 CO2 + 5 ACP + Iso-C16:0 ACP | cytosol | 2.3.1.179, 2.3.1.41 | Rectum_out_p_ctg_gfa_seq_fa_len_circular_1120634_1119411 | -
rxn13673_c0: b-ketoacyl synthetase (C17:0) | 18 H+ + 12 NADPH + 6 Malonyl-acyl-carrierprotein- + Fatty Acid (n-C5:0 ACP) → 6 H2O + 12 NADP + 6 CO2 + 6 ACP + heptadecanoyl-ACP (n-C17:0ACP) | cytosol | 2.3.1.179, 2.3.1.41 | Rectum_out_p_ctg_gfa_seq_fa_len_circular_1120634_1119411 | -
rxn27984_c0: MALONYL-ACPDECARBOX-RXN | H+ + Malonyl-acyl-carrierprotein- → CO2 + Acetyl-ACP | cytosol | 2.3.1.179, 2.3.1.41 | Rectum_out_p_ctg_gfa_seq_fa_len_circular_1120634_1119411 | -